One subsystem of SciMM904wyr1 (JBEI/jqmm), a genome-scale metabolic model of Saccharomyces cerevisiae S288C: 14 reactions and 6 genes.

reaction | equation | compartment | EC | gene rule | PMID
4 amino 5 hydroxymethyl 2 methylpyrimidine synthetase | 5-amino-1-(5-phospho-D-ribosyl)imidazole + 2 H+ → 4-Amino-5-hydroxymethyl-2-methylpyrimidine + Glycolaldehyde + Phosphate | cytosol | - | - | -
Hydroxymethylpyrimidine kinase (ATP) | 4-Amino-5-hydroxymethyl-2-methylpyrimidine + ATP → 4-Amino-2-methyl-5-phosphomethylpyrimidine + ADP + H+ | cytosol | 2.7.1.49 | THI20 or THI21 or THI22 | -
Phosphomethylpyrimidine kinase | 4-Amino-2-methyl-5-phosphomethylpyrimidine + ATP → 2-Methyl-4-amino-5-hydroxymethylpyrimidine diphosphate + ADP | cytosol | 2.7.4.7 | THI20 or THI21 | -
Thiamine-phosphate diphosphorylase | 2-Methyl-4-amino-5-hydroxymethylpyrimidine diphosphate + 4-Methyl-5-(2-phosphoethyl)-thiazole + H+ → Diphosphate + Thiamin monophosphate | cytosol | 2.5.1.3 | THI6 | -
Thiamin phosphatase | H2O + Thiamin monophosphate → Phosphate + Thiamin | cytosol | 3.1.3.2 | - | -
Thiamine diphosphokinase | ATP + Thiamin → AMP + H+ + Thiamine diphosphate | cytosol | 2.7.6.2 | THI80 | -
Thiamine diphosphate kinase | ATP + Thiamine diphosphate → ADP + Thiamin triphosphate | cytosol | 2.7.4.15, 2.7.6.2 | THI80 | -
TMPKr | ATP + Thiamin monophosphate ⇌ ADP + Thiamine diphosphate | cytosol | - | - | -
Thiaminase | H2O + Thiamin → 4-Amino-5-hydroxymethyl-2-methylpyrimidine + 4-Methyl-5-(2-hydroxyethyl)-thiazole + H+ | cytosol | 3.5.99.2 | - | -
Hydroxyethylthiazole kinase | 4-Methyl-5-(2-hydroxyethyl)-thiazole + ATP → 4-Methyl-5-(2-phosphoethyl)-thiazole + ADP + H+ | cytosol | 2.7.1.50 | THI6 | -
Thiamin diphosphatase  extracellular | 2 H2O + Thiamine diphosphate → H+ + 2 Phosphate + Thiamin | extracellular space | 3.1.3.2 | PHO3 | -
Thiamin phosphatase  extracellular | H2O + Thiamin monophosphate → Phosphate + Thiamin | extracellular space | 3.1.3.2 | PHO3 | -
Thiazole phosphate synthesis  xylulose 5 phosphate   yeast specific | O-Acetyl-L-homoserine + L-Cysteine + Glycine + H+ + D-Xylulose 5-phosphate → 4-Aminobutanoate + 4-Methyl-5-(2-phosphoethyl)-thiazole + Acetate + CO2 + 3 H2O + Ammonium + Pyruvate | cytosol | - | - | -
Thiazole phosphate synthesis  ribose 5 phosphate   yeast specifc | O-Acetyl-L-homoserine + L-Cysteine + Glycine + H+ + alpha-D-Ribose 5-phosphate → 4-Aminobutanoate + 4-Methyl-5-(2-phosphoethyl)-thiazole + Acetate + CO2 + 3 H2O + Ammonium + Pyruvate | cytosol | - | - | -

Genes: THI6, THI20, THI21, THI22, PHO3, THI80

Subsystem: Thiamine Metabolism